A KEGG organism pathway
Organism: Enterobacteriaceae bacterium ENNIH2 (Prokaryotes > Bacteria > Enterobacteria > unclassified Enterobacteriaceae)
Projected from a reference pathway through KEGG orthologs, so not all of it need apply to this organism.
Only part of this genome's gene assignments is listed here. (part 1 of 9)

[Reaction sequence 1]
Step 1: Acetyl-[acyl-carrier protein] + Malonyl-[acyl-carrier protein] <=> Acetoacetyl-[acp]. Acetyl-[acyl-carrier protein] + Malonyl-[acyl-carrier protein] <=> Acetoacetyl-[acp] + CO2 + Acyl-carrier protein (R04355, EC 2.3.1.179, 2.3.1.41). Catalysed by 3-oxoacyl-[acyl-carrier-protein] synthase I: C2U52_17255; 3-oxoacyl-[acyl-carrier-protein] synthase II: fabF (C2U52_02370), C2U52_19965.
Step 2: Acetoacetyl-[acp] <=> (3R)-3-Hydroxybutanoyl-[acyl-carrier protein]. (3R)-3-Hydroxybutanoyl-[acyl-carrier protein] + NADP+ <=> Acetoacetyl-[acp] + NADPH + H+ (R04533, EC 1.1.1.100). Catalysed by 3-oxoacyl-[acyl-carrier protein] reductase: C2U52_11155, C2U52_19955, C2U52_24855, C2U52_29435.
Step 3: (3R)-3-Hydroxybutanoyl-[acyl-carrier protein] <=> But-2-enoyl-[acyl-carrier protein]. (3R)-3-Hydroxybutanoyl-[acyl-carrier protein] <=> But-2-enoyl-[acyl-carrier protein] + H2O (R04428, EC 4.2.1.59). Catalysed by 3-hydroxyacyl-[acyl-carrier protein] dehydratase / trans-2-decenoyl-[acyl-carrier protein] isomerase: C2U52_27360; 3-hydroxyacyl-[acyl-carrier-protein] dehydratase: fabZ (C2U52_02505).
Step 4: But-2-enoyl-[acyl-carrier protein] <=> Butyryl-[acp]. Butyryl-[acp] + NAD+ <=> But-2-enoyl-[acyl-carrier protein] + NADH + H+ (R04429, EC 1.3.1.9). Catalysed by enoyl-[acyl-carrier protein] reductase I: C2U52_23925; enoyl-[acyl-carrier protein] reductase / trans-2-enoyl-CoA reductase (NAD+): C2U52_01790. Alternatively: Butyryl-[acp] + NADP+ <=> But-2-enoyl-[acyl-carrier protein] + NADPH + H+ (R04430, EC 1.3.1.10). Catalysed by enoyl-[acyl-carrier protein] reductase I: C2U52_23925.
Step 5: Butyryl-[acp] + Malonyl-[acyl-carrier protein] <=> 3-Oxohexanoyl-[acp]. Butyryl-[acp] + Malonyl-[acyl-carrier protein] <=> 3-Oxohexanoyl-[acp] + CO2 + Acyl-carrier protein (R04952, EC 2.3.1.179, 2.3.1.41). Catalysed by 3-oxoacyl-[acyl-carrier-protein] synthase I: C2U52_17255; 3-oxoacyl-[acyl-carrier-protein] synthase II: fabF, C2U52_19965.
Step 6: 3-Oxohexanoyl-[acp] <=> (3R)-3-Hydroxyhexanoyl-[acyl-carrier protein]. (3R)-3-Hydroxyhexanoyl-[acyl-carrier protein] + NADP+ <=> 3-Oxohexanoyl-[acp] + NADPH + H+ (R04953, EC 1.1.1.100). Catalysed by 3-oxoacyl-[acyl-carrier protein] reductase: C2U52_11155, C2U52_19955, C2U52_24855, C2U52_29435.
Step 7: (3R)-3-Hydroxyhexanoyl-[acyl-carrier protein] <=> trans-Hex-2-enoyl-[acp]. (3R)-3-Hydroxyhexanoyl-[acyl-carrier protein] <=> trans-Hex-2-enoyl-[acp] + H2O (R04954, EC 4.2.1.59). Catalysed by 3-hydroxyacyl-[acyl-carrier protein] dehydratase / trans-2-decenoyl-[acyl-carrier protein] isomerase: C2U52_27360; 3-hydroxyacyl-[acyl-carrier-protein] dehydratase: fabZ.
Step 8: trans-Hex-2-enoyl-[acp] <=> Hexanoyl-[acp]. Hexanoyl-[acp] + NAD+ <=> trans-Hex-2-enoyl-[acp] + NADH + H+ (R04955, EC 1.3.1.9). Catalysed by enoyl-[acyl-carrier protein] reductase I: C2U52_23925; enoyl-[acyl-carrier protein] reductase / trans-2-enoyl-CoA reductase (NAD+): C2U52_01790. Alternatively: Hexanoyl-[acp] + NADP+ <=> trans-Hex-2-enoyl-[acp] + NADPH + H+ (R04956, EC 1.3.1.10). Catalysed by enoyl-[acyl-carrier protein] reductase I: C2U52_23925.
Step 9: Hexanoyl-[acp] + Malonyl-[acyl-carrier protein] <=> 3-Oxooctanoyl-[acp]. Hexanoyl-[acp] + Malonyl-[acyl-carrier protein] <=> 3-Oxooctanoyl-[acp] + CO2 + Acyl-carrier protein (R04957, EC 2.3.1.179, 2.3.1.41). Catalysed by 3-oxoacyl-[acyl-carrier-protein] synthase I: C2U52_17255; 3-oxoacyl-[acyl-carrier-protein] synthase II: fabF, C2U52_19965.
Step 10: 3-Oxooctanoyl-[acp] <=> (3R)-3-Hydroxyoctanoyl-[acyl-carrier protein]. (3R)-3-Hydroxyoctanoyl-[acyl-carrier protein] + NADP+ <=> 3-Oxooctanoyl-[acp] + NADPH + H+ (R04536, EC 1.1.1.100). Catalysed by 3-oxoacyl-[acyl-carrier protein] reductase: C2U52_11155, C2U52_19955, C2U52_24855, C2U52_29435.
Step 11: (3R)-3-Hydroxyoctanoyl-[acyl-carrier protein] <=> trans-Oct-2-enoyl-[acp]. (3R)-3-Hydroxyoctanoyl-[acyl-carrier protein] <=> trans-Oct-2-enoyl-[acp] + H2O (R04537, EC 4.2.1.59). Catalysed by 3-hydroxyacyl-[acyl-carrier protein] dehydratase / trans-2-decenoyl-[acyl-carrier protein] isomerase: C2U52_27360; 3-hydroxyacyl-[acyl-carrier-protein] dehydratase: fabZ.
Step 12: trans-Oct-2-enoyl-[acp] <=> Octanoyl-[acp]. Octanoyl-[acp] + NAD+ <=> trans-Oct-2-enoyl-[acp] + NADH + H+ (R04958, EC 1.3.1.9). Catalysed by enoyl-[acyl-carrier protein] reductase I: C2U52_23925; enoyl-[acyl-carrier protein] reductase / trans-2-enoyl-CoA reductase (NAD+): C2U52_01790. Alternatively: Octanoyl-[acp] + NADP+ <=> trans-Oct-2-enoyl-[acp] + NADPH + H+ (R04959, EC 1.3.1.10). Catalysed by enoyl-[acyl-carrier protein] reductase I: C2U52_23925.
Step 13: Octanoyl-[acp] + Malonyl-[acyl-carrier protein] <=> 3-Oxodecanoyl-[acp]. Octanoyl-[acp] + Malonyl-[acyl-carrier protein] <=> 3-Oxodecanoyl-[acp] + CO2 + Acyl-carrier protein (R04960, EC 2.3.1.179, 2.3.1.41). Catalysed by 3-oxoacyl-[acyl-carrier-protein] synthase I: C2U52_17255; 3-oxoacyl-[acyl-carrier-protein] synthase II: fabF, C2U52_19965.
Step 14: 3-Oxodecanoyl-[acp] <=> (3R)-3-Hydroxydecanoyl-[acyl-carrier protein]. (3R)-3-Hydroxydecanoyl-[acyl-carrier protein] + NADP+ <=> 3-Oxodecanoyl-[acp] + NADPH (R04534, EC 1.1.1.100). Catalysed by 3-oxoacyl-[acyl-carrier protein] reductase: C2U52_11155, C2U52_19955, C2U52_24855, C2U52_29435.
Step 15: (3R)-3-Hydroxydecanoyl-[acyl-carrier protein] <=> trans-Dec-2-enoyl-[acp]. (3R)-3-Hydroxydecanoyl-[acyl-carrier protein] <=> trans-Dec-2-enoyl-[acp] + H2O (R04535, EC 4.2.1.59). Catalysed by 3-hydroxyacyl-[acyl-carrier protein] dehydratase / trans-2-decenoyl-[acyl-carrier protein] isomerase: C2U52_27360; 3-hydroxyacyl-[acyl-carrier-protein] dehydratase: fabZ.
Step 16: trans-Dec-2-enoyl-[acp] <=> Decanoyl-[acp]. Decanoyl-[acp] + NAD+ <=> trans-Dec-2-enoyl-[acp] + NADH + H+ (R04961, EC 1.3.1.9). Catalysed by enoyl-[acyl-carrier protein] reductase I: C2U52_23925; enoyl-[acyl-carrier protein] reductase / trans-2-enoyl-CoA reductase (NAD+): C2U52_01790. Alternatively: Decanoyl-[acp] + NADP+ <=> trans-Dec-2-enoyl-[acp] + NADPH + H+ (R04962, EC 1.3.1.10). Catalysed by enoyl-[acyl-carrier protein] reductase I: C2U52_23925.
Step 17: Decanoyl-[acp] + Malonyl-[acyl-carrier protein] <=> 3-Oxododecanoyl-[acp]. Decanoyl-[acp] + Malonyl-[acyl-carrier protein] <=> 3-Oxododecanoyl-[acp] + CO2 + Acyl-carrier protein (R04963, EC 2.3.1.179, 2.3.1.41). Catalysed by 3-oxoacyl-[acyl-carrier-protein] synthase I: C2U52_17255; 3-oxoacyl-[acyl-carrier-protein] synthase II: fabF, C2U52_19965.
Step 18: 3-Oxododecanoyl-[acp] <=> (3R)-3-Hydroxydodecanoyl-[acyl-carrier protein]. (3R)-3-Hydroxydodecanoyl-[acyl-carrier protein] + NADP+ <=> 3-Oxododecanoyl-[acp] + NADPH + H+ (R04964, EC 1.1.1.100). Catalysed by 3-oxoacyl-[acyl-carrier protein] reductase: C2U52_11155, C2U52_19955, C2U52_24855, C2U52_29435.
Step 19: (3R)-3-Hydroxydodecanoyl-[acyl-carrier protein] <=> trans-Dodec-2-enoyl-[acp]. (3R)-3-Hydroxydodecanoyl-[acyl-carrier protein] <=> trans-Dodec-2-enoyl-[acp] + H2O (R04965, EC 4.2.1.59). Catalysed by 3-hydroxyacyl-[acyl-carrier protein] dehydratase / trans-2-decenoyl-[acyl-carrier protein] isomerase: C2U52_27360; 3-hydroxyacyl-[acyl-carrier-protein] dehydratase: fabZ.
Step 20: trans-Dodec-2-enoyl-[acp] <=> Dodecanoyl-[acyl-carrier protein]. Dodecanoyl-[acyl-carrier protein] + NAD+ <=> trans-Dodec-2-enoyl-[acp] + NADH + H+ (R04724, EC 1.3.1.9). Catalysed by enoyl-[acyl-carrier protein] reductase I: C2U52_23925; enoyl-[acyl-carrier protein] reductase / trans-2-enoyl-CoA reductase (NAD+): C2U52_01790. Alternatively: Dodecanoyl-[acyl-carrier protein] + NADP+ <=> trans-Dodec-2-enoyl-[acp] + NADPH + H+ (R04725, EC 1.3.1.10). Catalysed by enoyl-[acyl-carrier protein] reductase I: C2U52_23925.
Step 21: Dodecanoyl-[acyl-carrier protein] + Malonyl-[acyl-carrier protein] <=> 3-Oxotetradecanoyl-[acp]. Dodecanoyl-[acyl-carrier protein] + Malonyl-[acyl-carrier protein] <=> 3-Oxotetradecanoyl-[acp] + CO2 + Acyl-carrier protein (R04726, EC 2.3.1.179, 2.3.1.41). Catalysed by 3-oxoacyl-[acyl-carrier-protein] synthase I: C2U52_17255; 3-oxoacyl-[acyl-carrier-protein] synthase II: fabF, C2U52_19965.
Step 22: 3-Oxotetradecanoyl-[acp] <=> (3R)-3-Hydroxytetradecanoyl-[acyl-carrier protein]. (3R)-3-Hydroxytetradecanoyl-[acyl-carrier protein] + NADP+ <=> 3-Oxotetradecanoyl-[acp] + NADPH + H+ (R04566, EC 1.1.1.100). Catalysed by 3-oxoacyl-[acyl-carrier protein] reductase: C2U52_11155, C2U52_19955, C2U52_24855, C2U52_29435.
Step 23: (3R)-3-Hydroxytetradecanoyl-[acyl-carrier protein] <=> trans-Tetradec-2-enoyl-[acp]. (3R)-3-Hydroxytetradecanoyl-[acyl-carrier protein] <=> trans-Tetradec-2-enoyl-[acp] + H2O (R04568, EC 4.2.1.59). Catalysed by 3-hydroxyacyl-[acyl-carrier protein] dehydratase / trans-2-decenoyl-[acyl-carrier protein] isomerase: C2U52_27360; 3-hydroxyacyl-[acyl-carrier-protein] dehydratase: fabZ.
Step 24: trans-Tetradec-2-enoyl-[acp] <=> Tetradecanoyl-[acp]. Tetradecanoyl-[acp] + NAD+ <=> trans-Tetradec-2-enoyl-[acp] + NADH + H+ (R04966, EC 1.3.1.9). Catalysed by enoyl-[acyl-carrier protein] reductase I: C2U52_23925; enoyl-[acyl-carrier protein] reductase / trans-2-enoyl-CoA reductase (NAD+): C2U52_01790. Alternatively: Tetradecanoyl-[acp] + NADP+ <=> trans-Tetradec-2-enoyl-[acp] + NADPH + H+ (R04967, EC 1.3.1.10). Catalysed by enoyl-[acyl-carrier protein] reductase I: C2U52_23925.
Step 25: Tetradecanoyl-[acp] + Malonyl-[acyl-carrier protein] <=> 3-Oxohexadecanoyl-[acp]. Tetradecanoyl-[acp] + Malonyl-[acyl-carrier protein] <=> 3-Oxohexadecanoyl-[acp] + CO2 + Acyl-carrier protein (R04968, EC 2.3.1.179, 2.3.1.41). Catalysed by 3-oxoacyl-[acyl-carrier-protein] synthase I: C2U52_17255; 3-oxoacyl-[acyl-carrier-protein] synthase II: fabF, C2U52_19965.
Step 26: 3-Oxohexadecanoyl-[acp] <=> (3R)-3-Hydroxypalmitoyl-[acyl-carrier protein]. (3R)-3-Hydroxypalmitoyl-[acyl-carrier protein] + NADP+ <=> 3-Oxohexadecanoyl-[acp] + NADPH + H+ (R04543, EC 1.1.1.100). Catalysed by 3-oxoacyl-[acyl-carrier protein] reductase: C2U52_11155, C2U52_19955, C2U52_24855, C2U52_29435.
Step 27: (3R)-3-Hydroxypalmitoyl-[acyl-carrier protein] <=> trans-Hexadec-2-enoyl-[acp]. (3R)-3-Hydroxypalmitoyl-[acyl-carrier protein] <=> trans-Hexadec-2-enoyl-[acp] + H2O (R04544, EC 4.2.1.59). Catalysed by 3-hydroxyacyl-[acyl-carrier protein] dehydratase / trans-2-decenoyl-[acyl-carrier protein] isomerase: C2U52_27360; 3-hydroxyacyl-[acyl-carrier-protein] dehydratase: fabZ.
Step 28: trans-Hexadec-2-enoyl-[acp] <=> Hexadecanoyl-[acp]. Hexadecanoyl-[acp] + NAD+ <=> trans-Hexadec-2-enoyl-[acp] + NADH + H+ (R04969, EC 1.3.1.9). Catalysed by enoyl-[acyl-carrier protein] reductase I: C2U52_23925; enoyl-[acyl-carrier protein] reductase / trans-2-enoyl-CoA reductase (NAD+): C2U52_01790. Alternatively: Hexadecanoyl-[acp] + NADP+ <=> trans-Hexadec-2-enoyl-[acp] + NADPH + H+ (R04970, EC 1.3.1.10). Catalysed by enoyl-[acyl-carrier protein] reductase I: C2U52_23925.

[Reaction sequence 2 (genes listed for only part of it)]
Step 1: Palmitoyl-CoA <=> trans-Hexadec-2-enoyl-CoA. Palmitoyl-CoA + FAD <=> trans-Hexadec-2-enoyl-CoA + FADH2 (R01279, EC 1.3.99.-). Catalysed by acyl-CoA dehydrogenase: fadE (C2U52_02095).
Step 2: trans-Hexadec-2-enoyl-CoA <=> (S)-3-Hydroxyhexadecanoyl-CoA. (S)-3-Hydroxyhexadecanoyl-CoA <=> trans-Hexadec-2-enoyl-CoA + H2O (R04738, EC 4.2.1.17). Catalysed by 3-hydroxyacyl-CoA dehydrogenase / enoyl-CoA hydratase / 3-hydroxybutyryl-CoA epimerase: C2U52_17205; 3-hydroxyacyl-CoA dehydrogenase / enoyl-CoA hydratase / 3-hydroxybutyryl-CoA epimerase / enoyl-CoA isomerase: fadB (C2U52_06895).
Step 3: (S)-3-Hydroxyhexadecanoyl-CoA <=> 3-Oxopalmitoyl-CoA. (S)-3-Hydroxyhexadecanoyl-CoA + NAD+ <=> 3-Oxopalmitoyl-CoA + NADH + H+ (R04737, EC 1.1.1.35). Catalysed by 3-hydroxyacyl-CoA dehydrogenase / enoyl-CoA hydratase / 3-hydroxybutyryl-CoA epimerase: C2U52_17205; 3-hydroxyacyl-CoA dehydrogenase / enoyl-CoA hydratase / 3-hydroxybutyryl-CoA epimerase / enoyl-CoA isomerase: fadB.
Step 4: 3-Oxopalmitoyl-CoA <=> Tetradecanoyl-CoA + Acetyl-CoA. Tetradecanoyl-CoA + Acetyl-CoA <=> CoA + 3-Oxopalmitoyl-CoA (R03991, EC 2.3.1.16). Catalysed by acetyl-CoA acyltransferase: fadA (C2U52_06900), fadI (C2U52_17200).
Step 5: Tetradecanoyl-CoA <=> trans-Tetradec-2-enoyl-CoA. Tetradecanoyl-CoA + FAD <=> trans-Tetradec-2-enoyl-CoA + FADH2 (R03990, EC 1.3.99.-). Catalysed by acyl-CoA dehydrogenase: fadE.
Step 6: trans-Tetradec-2-enoyl-CoA <=> (S)-3-Hydroxytetradecanoyl-CoA. (S)-3-Hydroxytetradecanoyl-CoA <=> trans-Tetradec-2-enoyl-CoA + H2O (R04740, EC 4.2.1.17). Catalysed by 3-hydroxyacyl-CoA dehydrogenase / enoyl-CoA hydratase / 3-hydroxybutyryl-CoA epimerase: C2U52_17205; 3-hydroxyacyl-CoA dehydrogenase / enoyl-CoA hydratase / 3-hydroxybutyryl-CoA epimerase / enoyl-CoA isomerase: fadB.
Step 7: (S)-3-Hydroxytetradecanoyl-CoA <=> 3-Oxotetradecanoyl-CoA. (S)-3-Hydroxytetradecanoyl-CoA + NAD+ <=> 3-Oxotetradecanoyl-CoA + NADH (R04739, EC 1.1.1.35). Catalysed by 3-hydroxyacyl-CoA dehydrogenase / enoyl-CoA hydratase / 3-hydroxybutyryl-CoA epimerase: C2U52_17205; 3-hydroxyacyl-CoA dehydrogenase / enoyl-CoA hydratase / 3-hydroxybutyryl-CoA epimerase / enoyl-CoA isomerase: fadB.
Step 8: 3-Oxotetradecanoyl-CoA <=> Lauroyl-CoA + Acetyl-CoA. Lauroyl-CoA + Acetyl-CoA <=> CoA + 3-Oxotetradecanoyl-CoA (R03858, EC 2.3.1.16). Catalysed by acetyl-CoA acyltransferase: fadA, fadI.
Step 9: Lauroyl-CoA <=> 2-trans-Dodecenoyl-CoA. Lauroyl-CoA + FAD <=> 2-trans-Dodecenoyl-CoA + FADH2 (R03857, EC 1.3.99.-). Catalysed by acyl-CoA dehydrogenase: fadE.
Step 10: 2-trans-Dodecenoyl-CoA <=> (S)-3-Hydroxydodecanoyl-CoA. (S)-3-Hydroxydodecanoyl-CoA <=> 2-trans-Dodecenoyl-CoA + H2O (R04170, EC 4.2.1.17). Catalysed by 3-hydroxyacyl-CoA dehydrogenase / enoyl-CoA hydratase / 3-hydroxybutyryl-CoA epimerase: C2U52_17205; 3-hydroxyacyl-CoA dehydrogenase / enoyl-CoA hydratase / 3-hydroxybutyryl-CoA epimerase / enoyl-CoA isomerase: fadB.
Step 11: (S)-3-Hydroxydodecanoyl-CoA <=> 3-Oxododecanoyl-CoA. (S)-3-Hydroxydodecanoyl-CoA + NAD+ <=> 3-Oxododecanoyl-CoA + NADH + H+ (R04741, EC 1.1.1.35). Catalysed by 3-hydroxyacyl-CoA dehydrogenase / enoyl-CoA hydratase / 3-hydroxybutyryl-CoA epimerase: C2U52_17205; 3-hydroxyacyl-CoA dehydrogenase / enoyl-CoA hydratase / 3-hydroxybutyryl-CoA epimerase / enoyl-CoA isomerase: fadB.
Step 12: 3-Oxododecanoyl-CoA <=> Decanoyl-CoA + Acetyl-CoA. Decanoyl-CoA + Acetyl-CoA <=> CoA + 3-Oxododecanoyl-CoA (R04742, EC 2.3.1.16). Catalysed by acetyl-CoA acyltransferase: fadA, fadI.
Step 13: Decanoyl-CoA <=> trans-Dec-2-enoyl-CoA. Decanoyl-CoA + FAD <=> trans-Dec-2-enoyl-CoA + FADH2 (R04754, EC 1.3.99.-). Catalysed by acyl-CoA dehydrogenase: fadE.
Step 14: trans-Dec-2-enoyl-CoA <=> (S)-Hydroxydecanoyl-CoA. (S)-Hydroxydecanoyl-CoA <=> trans-Dec-2-enoyl-CoA + H2O (R04744, EC 4.2.1.17). Catalysed by 3-hydroxyacyl-CoA dehydrogenase / enoyl-CoA hydratase / 3-hydroxybutyryl-CoA epimerase: C2U52_17205; 3-hydroxyacyl-CoA dehydrogenase / enoyl-CoA hydratase / 3-hydroxybutyryl-CoA epimerase / enoyl-CoA isomerase: fadB.
Step 15: (S)-Hydroxydecanoyl-CoA <=> 3-Oxodecanoyl-CoA. Reaction R04743.
Step 16: 3-Oxodecanoyl-CoA <=> Octanoyl-CoA + Acetyl-CoA. Octanoyl-CoA + Acetyl-CoA <=> CoA + 3-Oxodecanoyl-CoA (R03778, EC 2.3.1.16). Catalysed by acetyl-CoA acyltransferase: fadA, fadI.
Step 17: Octanoyl-CoA <=> trans-Oct-2-enoyl-CoA. Octanoyl-CoA + FAD <=> trans-Oct-2-enoyl-CoA + FADH2 (R03777, EC 1.3.99.-). Catalysed by acyl-CoA dehydrogenase: fadE.
Step 18: trans-Oct-2-enoyl-CoA <=> (S)-3-Hydroxyoctanoyl-CoA. (S)-3-Hydroxyoctanoyl-CoA <=> trans-Oct-2-enoyl-CoA + H2O (R04746, EC 4.2.1.17). Catalysed by 3-hydroxyacyl-CoA dehydrogenase / enoyl-CoA hydratase / 3-hydroxybutyryl-CoA epimerase: C2U52_17205; 3-hydroxyacyl-CoA dehydrogenase / enoyl-CoA hydratase / 3-hydroxybutyryl-CoA epimerase / enoyl-CoA isomerase: fadB.
Step 19: (S)-3-Hydroxyoctanoyl-CoA <=> 3-Oxooctanoyl-CoA. (S)-3-Hydroxyoctanoyl-CoA + NAD+ <=> 3-Oxooctanoyl-CoA + NADH + H+ (R04745, EC 1.1.1.35). Catalysed by 3-hydroxyacyl-CoA dehydrogenase / enoyl-CoA hydratase / 3-hydroxybutyryl-CoA epimerase: C2U52_17205; 3-hydroxyacyl-CoA dehydrogenase / enoyl-CoA hydratase / 3-hydroxybutyryl-CoA epimerase / enoyl-CoA isomerase: fadB.
Step 20: 3-Oxooctanoyl-CoA <=> Hexanoyl-CoA + Acetyl-CoA. Hexanoyl-CoA + Acetyl-CoA <=> CoA + 3-Oxooctanoyl-CoA (R04747, EC 2.3.1.16). Catalysed by acetyl-CoA acyltransferase: fadA, fadI.
Step 21: Hexanoyl-CoA <=> trans-Hex-2-enoyl-CoA. Hexanoyl-CoA + FAD <=> trans-Hex-2-enoyl-CoA + FADH2 (R04751, EC 1.3.99.-). Catalysed by acyl-CoA dehydrogenase: fadE.
Step 22: trans-Hex-2-enoyl-CoA <=> (S)-Hydroxyhexanoyl-CoA. (S)-Hydroxyhexanoyl-CoA <=> trans-Hex-2-enoyl-CoA + H2O (R04749, EC 4.2.1.17). Catalysed by 3-hydroxyacyl-CoA dehydrogenase / enoyl-CoA hydratase / 3-hydroxybutyryl-CoA epimerase: C2U52_17205; 3-hydroxyacyl-CoA dehydrogenase / enoyl-CoA hydratase / 3-hydroxybutyryl-CoA epimerase / enoyl-CoA isomerase: fadB.
Step 23: (S)-Hydroxyhexanoyl-CoA <=> 3-Oxohexanoyl-CoA. (S)-Hydroxyhexanoyl-CoA + NAD+ <=> 3-Oxohexanoyl-CoA + NADH + H+ (R04748, EC 1.1.1.35). Catalysed by 3-hydroxyacyl-CoA dehydrogenase / enoyl-CoA hydratase / 3-hydroxybutyryl-CoA epimerase: C2U52_17205; 3-hydroxyacyl-CoA dehydrogenase / enoyl-CoA hydratase / 3-hydroxybutyryl-CoA epimerase / enoyl-CoA isomerase: fadB.
Step 24: 3-Oxohexanoyl-CoA <=> Butanoyl-CoA + Acetyl-CoA. Acetyl-CoA + Butanoyl-CoA <=> CoA + 3-Oxohexanoyl-CoA (R01177, EC 2.3.1.16, 2.3.1.9). Catalysed by acetyl-CoA C-acetyltransferase: C2U52_13990, C2U52_22875; acetyl-CoA acyltransferase: fadA, fadI.
Step 25: Butanoyl-CoA <=> Crotonoyl-CoA. Butanoyl-CoA + FAD <=> FADH2 + Crotonoyl-CoA (R01175, EC 1.3.99.-). Catalysed by acyl-CoA dehydrogenase: fadE.
Step 26: Crotonoyl-CoA <=> (S)-3-Hydroxybutanoyl-CoA. (S)-3-Hydroxybutanoyl-CoA <=> Crotonoyl-CoA + H2O (R03026, EC 4.2.1.17). Catalysed by 3-hydroxyacyl-CoA dehydrogenase / enoyl-CoA hydratase / 3-hydroxybutyryl-CoA epimerase: C2U52_17205; 3-hydroxyacyl-CoA dehydrogenase / enoyl-CoA hydratase / 3-hydroxybutyryl-CoA epimerase / enoyl-CoA isomerase: fadB.
Step 27: (S)-3-Hydroxybutanoyl-CoA <=> Acetoacetyl-CoA. (S)-3-Hydroxybutanoyl-CoA + NAD+ <=> Acetoacetyl-CoA + NADH + H+ (R01975, EC 1.1.1.35). Catalysed by 3-hydroxyacyl-CoA dehydrogenase / enoyl-CoA hydratase / 3-hydroxybutyryl-CoA epimerase: C2U52_17205; 3-hydroxyacyl-CoA dehydrogenase / enoyl-CoA hydratase / 3-hydroxybutyryl-CoA epimerase / enoyl-CoA isomerase: fadB.
Step 28: Acetoacetyl-CoA <=> Acetyl-CoA. 2 Acetyl-CoA <=> CoA + Acetoacetyl-CoA (R00238, EC 2.3.1.16, 2.3.1.9). Catalysed by acetyl-CoA C-acetyltransferase: C2U52_13990, C2U52_22875; acetyl-CoA acyltransferase: fadA, fadI.

[Reaction sequence 3 (genes listed for only part of it)]
Step 1: GTP <=> Formamidopyrimidine nucleoside triphosphate. GTP + H2O <=> Formamidopyrimidine nucleoside triphosphate (R00428, EC 3.5.4.16). Catalysed by GTP cyclohydrolase IA: C2U52_17960.
Step 2: Formamidopyrimidine nucleoside triphosphate <=> 2,5-Diaminopyrimidine nucleoside triphosphate. Formamidopyrimidine nucleoside triphosphate + H2O <=> 2,5-Diaminopyrimidine nucleoside triphosphate + Formate (R05046, EC 3.5.4.16). Catalysed by GTP cyclohydrolase IA: C2U52_17960.
Step 3: 2,5-Diaminopyrimidine nucleoside triphosphate <=> 2,5-Diamino-6-(5'-triphosphoryl-3',4'-trihydroxy-2'-oxopentyl)-amino-4-oxopyrimidine (R05048, EC 3.5.4.16). Catalysed by GTP cyclohydrolase IA: C2U52_17960.
Step 4: 2,5-Diamino-6-(5'-triphosphoryl-3',4'-trihydroxy-2'-oxopentyl)-amino-4-oxopyrimidine <=> 7,8-Dihydroneopterin 3'-triphosphate. 7,8-Dihydroneopterin 3'-triphosphate + H2O <=> 2,5-Diamino-6-(5'-triphosphoryl-3',4'-trihydroxy-2'-oxopentyl)-amino-4-oxopyrimidine (R04639, EC 3.5.4.16). Catalysed by GTP cyclohydrolase IA: C2U52_17960.
Step 5: 7,8-Dihydroneopterin 3'-triphosphate <=> Dihydroneopterin phosphate. 7,8-Dihydroneopterin 3'-triphosphate + H2O <=> Dihydroneopterin phosphate + Diphosphate (R04638, EC 3.6.1.67). Catalysed by dihydroneopterin triphosphate diphosphatase: C2U52_26385.
Step 6: Dihydroneopterin phosphate <=> 7,8-Dihydroneopterin. Reaction R04621.
  Alternative to steps 5-6: 7,8-Dihydroneopterin 3'-triphosphate <=> 7,8-Dihydroneopterin. 7,8-Dihydroneopterin 3'-triphosphate + 3 H2O <=> 7,8-Dihydroneopterin + 3 Orthophosphate (R04620, EC 3.1.3.1). Catalysed by alkaline phosphatase: C2U52_30985.
Step 7: 7,8-Dihydroneopterin <=> 6-(Hydroxymethyl)-7,8-dihydropterin. 7,8-Dihydroneopterin <=> Glycolaldehyde + 6-(Hydroxymethyl)-7,8-dihydropterin (R03504, EC 4.1.2.25). Catalysed by 7,8-dihydroneopterin aldolase/epimerase/oxygenase: folB (C2U52_12255).
Step 8: 6-(Hydroxymethyl)-7,8-dihydropterin <=> 6-Hydroxymethyl-7,8-dihydropterin diphosphate. ATP + 6-(Hydroxymethyl)-7,8-dihydropterin <=> AMP + 6-Hydroxymethyl-7,8-dihydropterin diphosphate (R03503, EC 2.7.6.3). Catalysed by 2-amino-4-hydroxy-6-hydroxymethyldihydropteridine diphosphokinase: C2U52_02690.
Step 9: From the product of step 7: 6-(Hydroxymethyl)-7,8-dihydropterin <=> Dihydropteroate. 6-(Hydroxymethyl)-7,8-dihydropterin + 4-Aminobenzoate <=> Dihydropteroate + H2O (R03066, EC 2.5.1.15). Catalysed by dihydropteroate synthase: C2U52_11390; dihydropteroate synthase type 1: C2U52_01340, C2U52_01390, C2U52_01435.
Step 10: From the product of step 8: 6-Hydroxymethyl-7,8-dihydropterin diphosphate <=> Dihydropteroate. 6-Hydroxymethyl-7,8-dihydropterin diphosphate + 4-Aminobenzoate <=> Diphosphate + Dihydropteroate (R03067, EC 2.5.1.15). Catalysed by dihydropteroate synthase: C2U52_11390; dihydropteroate synthase type 1: C2U52_01340, C2U52_01390, C2U52_01435.
Step 11: Dihydropteroate <=> Dihydrofolate. ATP + Dihydropteroate + L-Glutamate <=> ADP + Orthophosphate + Dihydrofolate (R02237, EC 6.3.2.12, 6.3.2.17). Catalysed by dihydrofolate synthase / folylpolyglutamate synthase: C2U52_17310.
Step 12: Dihydrofolate <=> Tetrahydrofolate. Tetrahydrofolate + NAD+ <=> Dihydrofolate + NADH + H+ (R00936, EC 1.5.1.3). Catalysed by dihydrofolate reductase: C2U52_03170; dihydromonapterin reductase / dihydrofolate reductase: C2U52_21325; dihydrofolate reductase (trimethoprim resistance protein): dfrA (C2U52_01420). Alternatively: Tetrahydrofolate + NADP+ <=> Dihydrofolate + NADPH + H+ (R00939, EC 1.5.1.3). Catalysed by dihydrofolate reductase: C2U52_03170; dihydromonapterin reductase / dihydrofolate reductase: C2U52_21325; dihydrofolate reductase (trimethoprim resistance protein): dfrA.

[Reaction sequence 4]
Step 1: Acetyl-CoA + Oxaloacetate <=> Citrate. Citrate + CoA <=> Acetyl-CoA + H2O + Oxaloacetate (R00351, EC 2.3.3.1). Catalysed by citrate synthase: C2U52_22935, gltA (C2U52_28670).
Step 2: Citrate <=> Isocitrate. Citrate <=> cis-Aconitate + H2O (R01325, EC 4.2.1.3). Catalysed by aconitate hydratase: acnA (C2U52_23995); aconitate hydratase 2 / 2-methylisocitrate dehydratase: acnB (C2U52_02770), acnB (C2U52_30150). Then: Isocitrate <=> cis-Aconitate + H2O (R01900, EC 4.2.1.3). Catalysed by aconitate hydratase: acnA; aconitate hydratase 2 / 2-methylisocitrate dehydratase: acnB. Alternatively: Citrate <=> Isocitrate (R01324, EC 4.2.1.3). Catalysed by aconitate hydratase: acnA; aconitate hydratase 2 / 2-methylisocitrate dehydratase: acnB.
Step 3: Isocitrate <=> 2-Oxoglutarate. Isocitrate + NADP+ <=> Oxalosuccinate + NADPH + H+ (R01899, EC 1.1.1.42). Catalysed by isocitrate dehydrogenase: C2U52_20180. Then: Oxalosuccinate <=> 2-Oxoglutarate + CO2 (R00268, EC 1.1.1.42). Catalysed by isocitrate dehydrogenase: C2U52_20180. Alternatively: Isocitrate + NADP+ <=> 2-Oxoglutarate + CO2 + NADPH + H+ (R00267, EC 1.1.1.42). Catalysed by isocitrate dehydrogenase: C2U52_20180.
Step 4: 2-Oxoglutarate + Enzyme N6-(lipoyl)lysine => [Dihydrolipoyllysine-residue succinyltransferase] S-succinyldihydrolipoyllysine. 2-Oxoglutarate + Thiamin diphosphate <=> 3-Carboxy-1-hydroxypropyl-ThPP + CO2 (R00621, EC 1.2.4.2). Catalysed by 2-oxoglutarate dehydrogenase E1 component: C2U52_28640. Then: 3-Carboxy-1-hydroxypropyl-ThPP + Enzyme N6-(lipoyl)lysine <=> [Dihydrolipoyllysine-residue succinyltransferase] S-succinyldihydrolipoyllysine + Thiamin diphosphate (R03316, EC 1.2.4.2). Catalysed by 2-oxoglutarate dehydrogenase E1 component: C2U52_28640. Alternatively: 2-Oxoglutarate + Enzyme N6-(lipoyl)lysine <=> [Dihydrolipoyllysine-residue succinyltransferase] S-succinyldihydrolipoyllysine + CO2 (R01700, EC 1.2.4.2). Catalysed by 2-oxoglutarate dehydrogenase E1 component: C2U52_28640.
Step 5: [Dihydrolipoyllysine-residue succinyltransferase] S-succinyldihydrolipoyllysine => Succinyl-CoA + Enzyme N6-(dihydrolipoyl)lysine. Succinyl-CoA + Enzyme N6-(dihydrolipoyl)lysine <=> CoA + [Dihydrolipoyllysine-residue succinyltransferase] S-succinyldihydrolipoyllysine (R02570, EC 2.3.1.61). Catalysed by 2-oxoglutarate dehydrogenase E2 component (dihydrolipoamide succinyltransferase): C2U52_28635.
Step 6: Enzyme N6-(dihydrolipoyl)lysine <=> Enzyme N6-(lipoyl)lysine. Enzyme N6-(dihydrolipoyl)lysine + NAD+ <=> Enzyme N6-(lipoyl)lysine + NADH + H+ (R07618, EC 1.8.1.4). Catalysed by dihydrolipoyl dehydrogenase: lpdA (C2U52_02785).
Step 7: Succinyl-CoA <=> Succinate. ATP + Succinate + CoA <=> ADP + Orthophosphate + Succinyl-CoA (R00405, EC 6.2.1.5). Catalysed by succinyl-CoA synthetase alpha subunit: C2U52_28625; succinyl-CoA synthetase beta subunit: C2U52_28630.
Step 8: Succinate <=> Fumarate. Quinone + Succinate <=> Hydroquinone + Fumarate (R02164, EC 1.3.5.1). Catalysed by succinate dehydrogenase flavoprotein subunit: C2U52_11175, C2U52_28650; succinate dehydrogenase iron-sulfur subunit: sdhB (C2U52_28645); succinate dehydrogenase cytochrome b subunit: sdhC (C2U52_28660); succinate dehydrogenase membrane anchor subunit: sdhD (C2U52_28655); succinate dehydrogenase flavoprotein subunit: C2U52_05020; succinate dehydrogenase iron-sulfur subunit: C2U52_05025; succinate dehydrogenase subunit C: C2U52_05030; succinate dehydrogenase subunit D: C2U52_05035.
Step 9: Fumarate <=> (S)-Malate. (S)-Malate <=> Fumarate + H2O (R01082, EC 4.2.1.2). Catalysed by fumarate hydratase D: C2U52_20820; fumarate hydratase, class I: C2U52_21295, C2U52_25035; fumarate hydratase, class II: fumC (C2U52_21300).
Step 10: (S)-Malate <=> Oxaloacetate. (S)-Malate + NAD+ <=> Oxaloacetate + NADH + H+ (R00342, EC 1.1.1.37). Catalysed by malate dehydrogenase: C2U52_11105. Alternatively: (S)-Malate + Quinone <=> Oxaloacetate + Hydroquinone (R00361, EC 1.1.5.4). Catalysed by malate dehydrogenase (quinone): mqo (C2U52_17730).

[Reaction sequence 5]
Step 1: 5-Phospho-alpha-D-ribose 1-diphosphate + L-Glutamine <=> 5-Phosphoribosylamine. 5-Phosphoribosylamine + Diphosphate + L-Glutamate <=> L-Glutamine + 5-Phospho-alpha-D-ribose 1-diphosphate + H2O (R01072, EC 2.4.2.14). Catalysed by amidophosphoribosyltransferase: C2U52_17325.
Step 2: 5-Phosphoribosylamine <=> 5'-Phosphoribosylglycinamide. ATP + 5-Phosphoribosylamine + Glycine <=> ADP + Orthophosphate + 5'-Phosphoribosylglycinamide (R04144, EC 6.3.4.13). Catalysed by phosphoribosylamine---glycine ligase: C2U52_06640.
Step 3: 5'-Phosphoribosylglycinamide <=> 5'-Phosphoribosyl-N-formylglycinamide. 10-Formyltetrahydrofolate + 5'-Phosphoribosylglycinamide <=> Tetrahydrofolate + 5'-Phosphoribosyl-N-formylglycinamide (R04325, EC 2.1.2.2). Catalysed by phosphoribosylglycinamide formyltransferase 1: C2U52_16040. Alternatively: Formate + ATP + 5'-Phosphoribosylglycinamide <=> ADP + Orthophosphate + 5'-Phosphoribosyl-N-formylglycinamide (R06974, EC 6.3.1.21). Catalysed by phosphoribosylglycinamide formyltransferase 2: C2U52_26095.
Step 4: 5'-Phosphoribosyl-N-formylglycinamide <=> 2-(Formamido)-N1-(5'-phosphoribosyl)acetamidine. ATP + 5'-Phosphoribosyl-N-formylglycinamide + L-Glutamine + H2O <=> ADP + Orthophosphate + 2-(Formamido)-N1-(5'-phosphoribosyl)acetamidine + L-Glutamate (R04463, EC 6.3.5.3). Catalysed by phosphoribosylformylglycinamidine synthase: C2U52_15745.
Step 5: 2-(Formamido)-N1-(5'-phosphoribosyl)acetamidine <=> Aminoimidazole ribotide. ATP + 2-(Formamido)-N1-(5'-phosphoribosyl)acetamidine <=> ADP + Orthophosphate + Aminoimidazole ribotide (R04208, EC 6.3.3.1). Catalysed by phosphoribosylformylglycinamidine cyclo-ligase: C2U52_16045.
Step 6: Aminoimidazole ribotide <=> 5-Carboxyamino-1-(5-phospho-D-ribosyl)imidazole. ATP + Aminoimidazole ribotide + HCO3- <=> ADP + Orthophosphate + 5-Carboxyamino-1-(5-phospho-D-ribosyl)imidazole (R07404, EC 6.3.4.18). Catalysed by 5-(carboxyamino)imidazole ribonucleotide synthase: C2U52_30275.
Step 7: 5-Carboxyamino-1-(5-phospho-D-ribosyl)imidazole <=> 1-(5-Phospho-D-ribosyl)-5-amino-4-imidazolecarboxylate (R07405, EC 5.4.99.18). Catalysed by 5-(carboxyamino)imidazole ribonucleotide mutase: purE (C2U52_30270).
Step 8: 1-(5-Phospho-D-ribosyl)-5-amino-4-imidazolecarboxylate <=> 1-(5'-Phosphoribosyl)-5-amino-4-(N-succinocarboxamide)-imidazole. ATP + 1-(5-Phospho-D-ribosyl)-5-amino-4-imidazolecarboxylate + L-Aspartate <=> ADP + Orthophosphate + 1-(5'-Phosphoribosyl)-5-amino-4-(N-succinocarboxamide)-imidazole (R04591, EC 6.3.2.6). Catalysed by phosphoribosylaminoimidazole-succinocarboxamide synthase: C2U52_16160.
Step 9: 1-(5'-Phosphoribosyl)-5-amino-4-(N-succinocarboxamide)-imidazole <=> 1-(5'-Phosphoribosyl)-5-amino-4-imidazolecarboxamide. 1-(5'-Phosphoribosyl)-5-amino-4-(N-succinocarboxamide)-imidazole <=> Fumarate + 1-(5'-Phosphoribosyl)-5-amino-4-imidazolecarboxamide (R04559, EC 4.3.2.2). Catalysed by adenylosuccinate lyase: C2U52_20145.
Step 10: 1-(5'-Phosphoribosyl)-5-amino-4-imidazolecarboxamide <=> 1-(5'-Phosphoribosyl)-5-formamido-4-imidazolecarboxamide. 10-Formyltetrahydrofolate + 1-(5'-Phosphoribosyl)-5-amino-4-imidazolecarboxamide <=> Tetrahydrofolate + 1-(5'-Phosphoribosyl)-5-formamido-4-imidazolecarboxamide (R04560, EC 2.1.2.3). Catalysed by phosphoribosylaminoimidazolecarboxamide formyltransferase / IMP cyclohydrolase: purH (C2U52_06635).
Step 11: 1-(5'-Phosphoribosyl)-5-formamido-4-imidazolecarboxamide <=> IMP. IMP + H2O <=> 1-(5'-Phosphoribosyl)-5-formamido-4-imidazolecarboxamide (R01127, EC 3.5.4.10). Catalysed by phosphoribosylaminoimidazolecarboxamide formyltransferase / IMP cyclohydrolase: purH.

[Reaction sequence 6]
Step 1: beta-D-Glucose 6-phosphate <=> D-Glucono-1,5-lactone 6-phosphate. beta-D-Glucose 6-phosphate + NADP+ <=> D-Glucono-1,5-lactone 6-phosphate + NADPH + H+ (R02736, EC 1.1.1.363, 1.1.1.49). Catalysed by glucose-6-phosphate 1-dehydrogenase: zwf (C2U52_26120). Alternatively: beta-D-Glucose 6-phosphate + NAD+ <=> D-Glucono-1,5-lactone 6-phosphate + NADH + H+ (R10907, EC 1.1.1.363). Catalysed by glucose-6-phosphate 1-dehydrogenase: zwf.
Step 2: D-Glucono-1,5-lactone 6-phosphate <=> 6-Phospho-D-gluconate. D-Glucono-1,5-lactone 6-phosphate + H2O <=> 6-Phospho-D-gluconate (R02035, EC 3.1.1.31). Catalysed by 6-phosphogluconolactonase: C2U52_28425.

The pathway described above: Metabolic pathways - Enterobacteriaceae bacterium ENNIH2
KEGG pathway ebc01100
Class: Pathway map
